Leucine Degradation and HMG-CoA Metabolism in Staphylococcus aureus subsp. aureus Mu50
Subsystem of Staphylococcus aureus subsp. aureus Mu50 SEED model (ModelSEED/ProjectNotebooks), a genome-scale metabolic model of Staphylococcus aureus subsp. aureus Mu50. It holds 4 reactions and 4 genes.

1. L-Leucine:2-oxoglutarate aminotransferase, EC 2.6.1.6
   2-Oxoglutarate + L-Leucine <-> L-Glutamate + 4MOP  (cytosol)
   Genes: peg.554

2. rxn07432, EC 1.2.4.4
   TPP + H+ + 4MOP -> CO2 + 3-Methyl-1-hydroxybutyl-TPP  (cytosol)
   Genes: peg.1516 and peg.1517

3. rxn07433, EC 1.2.4.4
   Lipoamide + 3-Methyl-1-hydroxybutyl-TPP <-> TPP + S-(3-Methylbutanoyl)-dihydrolipoamide-E  (cytosol)
   Genes: peg.1516 and peg.1517

4. 3-methylbutanoyl-CoA:enzyme N6-(dihydrolipoyl)lysine, EC 2.3.1.168
   Dihydrolipoamide + Isovaleryl-CoA <-> CoA + S-(3-Methylbutanoyl)-dihydrolipoamide-E  (cytosol)
   Genes: peg.1515

Genes: peg.554, peg.1516, peg.1517, peg.1515